One subsystem of Pseudomonas_E_sp_S36_bc31_testmultiplegenomes (TheMEMOLab/SalmonMicrobialGenomeAtlas_SMGA), a genome-scale metabolic model of an organism or community that the file does not name: 7 reactions and 5 genes.
The model file names no subsystems; reactions are grouped by the subsystem or pathway that their identifiers have in BiGG, VMH, KEGG or MetaCyc, so a group may be only a fragment of its pathway.

reaction | equation | compartment | EC | gene rule | PMID
cellobiose glucohydrolase | H2O + Cellobiose => 2 D-Glucose | cytosol | 3.2.1.21, 3.2.1.74 | Pseudomonas_E_sp._S36_bc31__testmultiplegenomes.RAST.CDS.2774 | -
Maltose phosphate 1 beta D glucosyltransferase | Phosphate + Maltose <=> D-Glucose + Beta D Glucose 1 phosphate | cytosol | 2.4.1.8 | Pseudomonas_E_sp._S36_bc31__testmultiplegenomes.RAST.CDS.3794 | -
Amylomaltase maltotriose | Maltose + Maltotriose <=> D-Glucose + Maltotetraose | cytosol | 2.4.1.25, 2.4.1.8, 3.2.1.20 | Pseudomonas_E_sp._S36_bc31__testmultiplegenomes.RAST.CDS.1317 | -
Amylomaltase maltotetraose | Maltose + Maltotetraose <=> D-Glucose + Maltopentaose | cytosol | 2.4.1.25, 2.4.1.8, 3.2.1.20 | Pseudomonas_E_sp._S36_bc31__testmultiplegenomes.RAST.CDS.1317 | -
Amylomaltase maltopentaose | Maltose + Maltopentaose <=> D-Glucose + Maltohexaose | cytosol | 2.4.1.25, 2.4.1.8, 3.2.1.20 | Pseudomonas_E_sp._S36_bc31__testmultiplegenomes.RAST.CDS.1317 | -
CTP alpha D glucose 1 phosphate cytidylyltransferase | D-Glucose 1-phosphate + CTP => Diphosphate + CDP-glucose | cytosol | 2.7.7.33 | Pseudomonas_E_sp._S36_bc31__testmultiplegenomes.RAST.CDS.2537 | -
Maltose alpha D glucosylmutase | Maltose <=> Trehalose | cytosol | 5.4.99.16 | Pseudomonas_E_sp._S36_bc31__testmultiplegenomes.RAST.CDS.1334 | -

Subsystem: Starch and sucrose metabolism